One subsystem of Lactobacillus curvatus JCM 1096 = DSM 20019 (Tjmoutinho/Lactobacillus), a genome-scale metabolic model of Latilactobacillus curvatus JCM 1096 = DSM 20019: 7 reactions and 7 genes.
The model file names no subsystems; reactions are grouped by the subsystem or pathway that their identifiers have in BiGG, VMH, KEGG or MetaCyc, so a group may be only a fragment of its pathway.

- ATP + L-Fucose <-> ADP + H+ + L-Fucose 1-phosphate in the cytosol. ATP:6-deoxy-L-galactose 1-phosphotransferase (EC 2.7.1.52), encoded by 1293592_._5_._peg_._1099.
- ATP + D-Fructose <-> ADP + H+ + D-fructose-1-phosphate in the cytosol. ATP:D-fructose 1-phosphotransferase (EC 2.7.1.3), encoded by 1293592_._5_._peg_._1808.
- ATP + D-fructose-1-phosphate <-> ADP + H+ + D-fructose-1,6-bisphosphate in the cytosol. ATP:D-fructose-1-phosphate 6-phosphotransferase (EC 2.7.1.56), encoded by 1293592_._5_._peg_._1099 or 1293592_._5_._peg_._1911.
- D-fructose-1-phosphate <-> Glycerone-phosphate + D-Glyceraldehyde in the cytosol. D-Fructose 1-phosphate D-glyceraldehyde-3-phosphate-lyase (EC 4.1.2.13), encoded by 1293592_._5_._peg_._1616.
- L-Rhamnulose 1-phosphate <-> Glycerone-phosphate + L-Lactaldehyde in the cytosol. L-Rhamnulose-1-phosphate lactaldehyde-lyase (EC 4.1.2.19), encoded by 1293592_._5_._peg_._1551.
- ATP + D-Glyceraldehyde <-> ADP + H+ + Glyceraldehyde3-phosphate in the cytosol. ATP:D-glyceraldehyde 3-phosphotransferase (EC 2.7.1.28), encoded by 1293592_._5_._peg_._1385.
- D-mannose-6-phosphate <-> D-Mannose1-phosphate in the cytosol. D-Mannose 6-phosphate 1,6-phosphomutase (EC 5.4.2.8), encoded by 1293592_._5_._peg_._595.

Genes: 1293592_._5_._peg_._1385, 1293592_._5_._peg_._1099, 1293592_._5_._peg_._1911, 1293592_._5_._peg_._1808, 1293592_._5_._peg_._1616, 1293592_._5_._peg_._1551, 1293592_._5_._peg_._595

Subsystem: Fructose and mannose metabolism